# Glycerolipid metabolism - Escherichia coli W
KEGG pathway ell00561
Organism: Escherichia coli W (Prokaryotes > Bacteria > Enterobacteria > Escherichia)
Derived from the reference map by orthology, which does not show that the pathway is active here.
Class: Metabolism > Lipid metabolism

## Reactions
sn-Glycerol 3-phosphate => 1-Acyl-sn-glycerol 3-phosphate. sn-Glycerol 3-phosphate + Acyl-CoA <=> 1-Acyl-sn-glycerol 3-phosphate + CoA (R00851, EC 2.3.1.15). Catalysed by glycerol-3-phosphate O-acyltransferase: plsB (WFL_21430).
1-Acyl-sn-glycerol 3-phosphate => Phosphatidate. Phosphatidate + CoA <=> 1-Acyl-sn-glycerol 3-phosphate + Acyl-CoA (R02241, EC 2.3.1.51). Catalysed by 1-acyl-sn-glycerol-3-phosphate acyltransferase: plsC (WFL_16070).
Glycerol => sn-Glycerol 3-phosphate. ATP + Glycerol <=> ADP + sn-Glycerol 3-phosphate (R00847, EC 2.7.1.30). Catalysed by glycerol kinase: glpK (WFL_20860).
Acyl phosphate + sn-Glycerol 3-phosphate => 1-Acyl-sn-glycerol 3-phosphate. Acyl phosphate + sn-Glycerol 3-phosphate <=> 1-Acyl-sn-glycerol 3-phosphate + Orthophosphate (R12241, EC 2.3.1.275). Catalysed by acyl phosphate:glycerol-3-phosphate acyltransferase: ygiH (WFL_16250).
1,2-Diacyl-sn-glycerol => Phosphatidate. ATP + 1,2-Diacyl-sn-glycerol <=> ADP + Phosphatidate (R02240, EC 2.7.1.107). Catalysed by diacylglycerol kinase (ATP): dgkA (WFL_21435).
Digalactosyl-diacylglycerol => 1,2-Diacyl-3-beta-D-galactosyl-sn-glycerol. Digalactosyl-diacylglycerol + H2O <=> 1,2-Diacyl-3-beta-D-galactosyl-sn-glycerol + D-Galactose (R04470, EC 3.2.1.22). Catalysed by alpha-galactosidase: melA (WFL_21790).
Glycerol <=> Glycerone. Glycerol + NAD+ <=> Glycerone + NADH + H+ (R01034, EC 1.1.1.6). Catalysed by glycerol dehydrogenase: gldA (WFL_20985).
Glycerone => Glycerone phosphate. Phosphoenolpyruvate + Glycerone <=> Pyruvate + Glycerone phosphate (R01012, EC 2.7.1.121). Catalysed by phosphoenolpyruvate---glycerone phosphotransferase subunit DhaK: dhaK (WFL_06295); phosphoenolpyruvate---glycerone phosphotransferase subunit DhaL: dhaL (WFL_06290); phosphoenolpyruvate---glycerone phosphotransferase subunit DhaM: dhaM (WFL_06285).
D-Glycerate => 2-Phospho-D-glycerate. D-Glycerate + ATP <=> 2-Phospho-D-glycerate + ADP (R08572, EC 2.7.1.165). Catalysed by glycerate 2-kinase: glxK (WFL_02900), garK (WFL_16595).
Glycerol <=> D-Glyceraldehyde. Glycerol + NADP+ <=> D-Glyceraldehyde + NADPH + H+ (R01041, EC 1.1.1.2). Catalysed by alcohol dehydrogenase (NADP+): yahK (WFL_01985).
Acyl-[acyl-carrier protein] => Acyl phosphate. Acyl-[acyl-carrier protein] + Orthophosphate <=> Acyl phosphate + Acyl-carrier protein (R12240, EC 2.3.1.274). Catalysed by phosphate acyltransferase: plsX (WFL_05850).

## Compounds on the reference map, across all species
UDP-glucose; Acyl-CoA; sn-Glycerol 3-phosphate; D-Glucose 1-phosphate; Glycerone phosphate; Glycerol; Fatty acid; Acyl-[acyl-carrier protein]; Glycerone; 3-Phospho-D-glycerate; D-Glycerate; Phosphatidate; Triacylglycerol; D-Glyceraldehyde; 2-Phospho-D-glycerate; 1,2-Diacyl-sn-glycerol; 1-Acyl-sn-glycerol 3-phosphate; 3-Hydroxypropanal; 1-Acylglycerol; Acyl phosphate; Propane-1,3-diol; 1,2-Diacyl-3-beta-D-galactosyl-sn-glycerol; 3-D-Glucosyl-1,2-diacylglycerol; 2-Acyl-3-O-(beta-D-galactosyl)-sn-glycerol; 1,2-Diacyl-3-[3-(alpha-D-N-acetylneuraminyl)-beta-D-galactosyl]-sn-glycerol; 3-beta-D-Galactosyl-sn-glycerol; Digalactosyl-diacylglycerol; Acyl1-monogalactosyl-diacylglycerol; Diglucosyldiacylglycerol; Glycerophosphoglycoglycerolipid; Lipoteichoic acid; 1,2-Diacyl-3-alpha-D-glucosyl-sn-glycerol; alpha-Kojibiosyldiacylglycerol; UDP-6-sulfoquinovose; Sulfoquinovosyldiacylglycerol; Glycerophosphoglycoglycerolipid; Lipoteichoic acid; 1,2-Diacyl-3-O-[beta-D-galactosyl-(1->6)-beta-D-galactosyl]-sn-glycerol

## Related pathways
Glycolysis / Gluconeogenesis; Fatty acid degradation; Glycerophospholipid metabolism
